fatty acid elongation -- saturated in an organism or community that the file does not name
Subsystem of Generated from BioCyc Pathway/Genome Database (eriwitt/HelpColForPTools), a genome-scale metabolic model of an organism or community that the file does not name. It holds 15 reactions and 5 genes.

reaction | equation | compartment | EC | gene rule | PMID
ENOYL-ACP-REDUCT-NADH-RXN-POLYMER-INST-Saturated-Fatty-Acyl-ACPs-C0-H0/NAD//Crotonyl-ACPs/NADH/PROTON.76. | a (2E)-but-2-enoyl-[acp] + NADH + H+ → POLYMER-INST-Saturated-Fatty-Acyl-ACPs-C0-H0 + NAD+ | CCO-CYTOSOL | 1.3.1.9 | Swol_1852 | -
3-OXOACYL-ACP-SYNTH-RXN-POLYMER-INST-Saturated-Fatty-Acyl-ACPs-C0-H0/MALONYL-ACP/PROTON//3-oxo-hexanoyl-ACPs/CARBON-DIOXIDE/ACP.104. | POLYMER-INST-Saturated-Fatty-Acyl-ACPs-C0-H0 + a malonyl-[acp] + H+ → a 3-oxohexanoyl-[acp] + CO2 + a soluble [acyl-carrier protein] | CCO-CYTOSOL | 2.3.1.41, 2.3.1.85, 2.3.1.86, 2.3.1.179 | (Swol_1848) or (Swol_1853) | -
ENOYL-ACP-REDUCT-NADPH-RXN-POLYMER-INST-Saturated-Fatty-Acyl-ACPs-C0-H0/NADP//NADPH/Crotonyl-ACPs/PROTON.78. | NADPH + a (2E)-but-2-enoyl-[acp] + H+ → POLYMER-INST-Saturated-Fatty-Acyl-ACPs-C0-H0 + NADP+ | CCO-CYTOSOL | 1.3.1.10, 1.3.1.39, 1.3.1.104, 2.3.1.85, 2.3.1.86 | Swol_1850 | -
ENOYL-ACP-REDUCT-NADPH-RXN-Hexanoyl-ACPs/NADP//NADPH/Hex-2-enoyl-ACPs/PROTON.50. | NADPH + a (2E)-hex-2-enoyl-[acp] + H+ → a hexanoyl-[acp] + NADP+ | CCO-CYTOSOL | 1.3.1.10, 1.3.1.39, 1.3.1.104, 2.3.1.85, 2.3.1.86 | Swol_1850 | -
ENOYL-ACP-REDUCT-NADPH-RXN-Octanoyl-ACPs/NADP//NADPH/2-Octenoyl-ACPs/PROTON.49. | NADPH + a (2E)-oct-2-enoyl-[acp] + H+ → an octanoyl-[acp] + NADP+ | CCO-CYTOSOL | 1.3.1.10, 1.3.1.39, 1.3.1.104, 2.3.1.85, 2.3.1.86 | Swol_1850 | -
3-OXOACYL-ACP-SYNTH-RXN-Octanoyl-ACPs/MALONYL-ACP/PROTON//POLYMER-INST-B-KETOACYL-ACP-C6-H12/CARBON-DIOXIDE/ACP.88. | an octanoyl-[acp] + a malonyl-[acp] + H+ → POLYMER-INST-B-KETOACYL-ACP-C6-H12 + CO2 + a soluble [acyl-carrier protein] | CCO-CYTOSOL | 2.3.1.41, 2.3.1.85, 2.3.1.86, 2.3.1.179 | (Swol_1848) or (Swol_1853) | -
3-OXOACYL-ACP-REDUCT-RXN-Beta-hydroxydecanoyl-ACPs/NADP//POLYMER-INST-B-KETOACYL-ACP-C6-H12/NADPH/PROTON.80. | POLYMER-INST-B-KETOACYL-ACP-C6-H12 + NADPH + H+ → a (3R)-3-hydroxydecanoyl-[acp] + NADP+ | CCO-CYTOSOL | 1.1.1.100, 2.3.1.85, 2.3.1.86 | (Swol_1850) or (Swol_1910) | -
ENOYL-ACP-REDUCT-NADPH-RXN-Decanoyl-ACPs/NADP//NADPH/Trans-D2-decenoyl-ACPs/PROTON.56. | NADPH + a (2E)-dec-2-enoyl-[acp] + H+ → a decanoyl-[acp] + NADP+ | CCO-CYTOSOL | 1.3.1.10, 1.3.1.39, 1.3.1.104, 2.3.1.85, 2.3.1.86 | Swol_1850 | -
ENOYL-ACP-REDUCT-NADPH-RXN-Dodecanoyl-ACPs/NADP//NADPH/Dodec-2-enoyl-ACPs/PROTON.54. | NADPH + a (2E)-dodec-2-enoyl-[acp] + H+ → a dodecanoyl-[acp] + NADP+ | CCO-CYTOSOL | 1.3.1.10, 1.3.1.39, 1.3.1.104, 2.3.1.85, 2.3.1.86 | Swol_1850 | -
ENOYL-ACP-REDUCT-NADPH-RXN-Myristoyl-ACPs/NADP//NADPH/Tetradec-2-enoyl-ACPs/PROTON.56. | NADPH + a (2E)-tetradec-2-enoyl-[acp] + H+ → a myristoyl-[acp] + NADP+ | CCO-CYTOSOL | 1.3.1.10, 1.3.1.39, 1.3.1.104, 2.3.1.85, 2.3.1.86 | Swol_1850 | -
ENOYL-ACP-REDUCT-NADPH-RXN-Palmitoyl-ACPs/NADP//NADPH/2-Hexadecenoyl-ACPs/PROTON.54. | NADPH + a (2E)-hexadec-2-enoyl-[acp] + H+ → a palmitoyl-[acp] + NADP+ | CCO-CYTOSOL | 1.3.1.10, 1.3.1.39, 1.3.1.104, 2.3.1.85, 2.3.1.86 | Swol_1850 | -
ENOYL-ACP-REDUCT-NADPH-RXN-Stearoyl-ACPs/NADP//NADPH/Octadec-2-enoyl-ACPs/PROTON.54. | NADPH + a (2E)-octadec-2-enoyl-[acp] + H+ → a stearoyl-[acp] + NADP+ | CCO-CYTOSOL | 1.3.1.10, 1.3.1.39, 1.3.1.104, 2.3.1.85, 2.3.1.86 | Swol_1850 | -
3-OXOACYL-ACP-SYNTH-RXN-Stearoyl-ACPs/MALONYL-ACP/PROTON//3-oxo-arachidoyl-ACPs/CARBON-DIOXIDE/ACP.75. | a stearoyl-[acp] + a malonyl-[acp] + H+ → a 3-oxoicosanoyl-[acp] + CO2 + a soluble [acyl-carrier protein] | CCO-CYTOSOL | 2.3.1.41, 2.3.1.85, 2.3.1.86, 2.3.1.179 | (Swol_1848) or (Swol_1853) | -
ENOYL-ACP-REDUCT-NADPH-RXN-Arachidoyl-ACPs/NADP//NADPH/trans-delta2-arachidoyl-ACPs/PROTON.64. | NADPH + a (2E)-icos-2-enoyl-[acp] + H+ → an arachidoyl-[acp] + NADP+ | CCO-CYTOSOL | 1.3.1.10, 1.3.1.39, 1.3.1.104, 2.3.1.85, 2.3.1.86 | Swol_1850 | -
3-OXOACYL-ACP-SYNTH-RXN-Arachidoyl-ACPs/MALONYL-ACP/PROTON//3-oxo-behenoyl-ACPs/CARBON-DIOXIDE/ACP.75. | an arachidoyl-[acp] + a malonyl-[acp] + H+ → a 3-oxodocosanoyl-[acp] + CO2 + a soluble [acyl-carrier protein] | CCO-CYTOSOL | 2.3.1.41, 2.3.1.85, 2.3.1.86, 2.3.1.179 | (Swol_1848) or (Swol_1853) | -

Genes: Swol_1848, Swol_1853, Swol_1852, Swol_1850, Swol_1910